# Fluorobenzoate degradation - Bdellovibrio sp. KM01
KEGG pathway bdk00364
Organism: Bdellovibrio sp. KM01 (Prokaryotes > Bacteria > Bdellovibrionota > Bdellovibrio)
Genes are placed on KEGG's reference pathway by orthology. The organism may not use every step.
Class: Metabolism > Xenobiotics biodegradation and metabolism

[Reactions]
- 5-Fluoromuconolactone => 2-Maleylacetate. 5-Fluoromuconolactone + H2O <=> 2-Maleylacetate + Hydrofluoric acid (R08120, EC 3.1.1.45). Catalysed by carboxymethylenebutenolidase: HW988_07445.
- 4-Fluoromuconolactone => 2-Maleylacetate. 4-Fluoromuconolactone + H2O <=> 2-Maleylacetate + Hydrofluoric acid (R08121, EC 3.1.1.45). Catalysed by carboxymethylenebutenolidase: HW988_07445.
